iIT341_20260219_9430 (ranaabarghout/kinGEMs): Alanine and Aspartate Metabolism
Organism: Helicobacter pylori 26695
6 reactions and 5 genes.
The model file names no subsystems; reactions are grouped by the subsystem or pathway that their identifiers have in BiGG, VMH, KEGG or MetaCyc, so a group may be only a fragment of its pathway.

1. Alanine racemase (ALAR), EC 5.1.1.1
   L-Alanine => D-Alanine  (cytosol)
   Genes: HP0941
   Rhea 20252, 20251; KEGG R00401; MetaNetX MNXR95693

2. D-Amino acid dehydrogenase (DAAD), EC 1.4.99.1
   D-Alanine + FAD + H2O => FADH2 + Ammonium + Pyruvate  (cytosol)
   Genes: HP0943
   MetaNetX MNXR97073

3. L-asparaginase (ASNN), EC 3.5.1.38, 3.5.5.4, 3.5.1.1
   L-Asparagine + H2O => L-Aspartate + Ammonium  (cytosol)
   Genes: HP0723
   Rhea 21017, 21019; KEGG R00485; MetaNetX MNXR96056

4. Asparagine synthetase (ASNS2), EC 6.3.1.1, 6.3.5.4
   L-Aspartate + ATP + Ammonium => AMP + L-Asparagine + H+ + Diphosphate  (cytosol)
   Genes: HP0723
   Rhea 11372, 11375; KEGG R00483; MetaNetX MNXR96060

5. L-aspartase (ASPT), EC 4.3.1.1
   L-Aspartate => Fumarate + Ammonium  (cytosol)
   Genes: aspA
   Rhea 16603, 16604; KEGG R00490; MetaNetX MNXR96099

6. Aspartate transaminase (ASPTA), EC 2.6.1.1
   2-Oxoglutarate + L-Aspartate => L-Glutamate + Oxaloacetate  (cytosol)
   Genes: HP0672
   Rhea 21824, 21827; KEGG R00355; MetaNetX MNXR96079